A KEGG organism pathway
Organism: Sneathiella marina (Prokaryotes > Bacteria > Alphaproteobacteria > Sneathiella) (part 1 of 8)
Projected from a reference pathway through KEGG orthologs, so not all of it need apply to this organism.

Reaction sequence 1
(1) Acetyl-[acyl-carrier protein] + Malonyl-[acyl-carrier protein] <=> Acetoacetyl-[acp]. Acetyl-[acyl-carrier protein] + Malonyl-[acyl-carrier protein] <=> Acetoacetyl-[acp] + CO2 + Acyl-carrier protein (R04355, EC 2.3.1.179, 2.3.1.41). Catalysed by 3-oxoacyl-[acyl-carrier-protein] synthase I: NBZ79_06495; 3-oxoacyl-[acyl-carrier-protein] synthase II: NBZ79_06510, fabF (NBZ79_12460).
(2) Acetoacetyl-[acp] <=> (3R)-3-Hydroxybutanoyl-[acyl-carrier protein]. (3R)-3-Hydroxybutanoyl-[acyl-carrier protein] + NADP+ <=> Acetoacetyl-[acp] + NADPH + H+ (R04533, EC 1.1.1.100). Catalysed by 3-oxoacyl-[acyl-carrier protein] reductase: NBZ79_01255, NBZ79_01260, NBZ79_06505, NBZ79_07875, NBZ79_09745, NBZ79_09975, fabG (NBZ79_12470), NBZ79_15095, NBZ79_17240, NBZ79_17245.
(3) (3R)-3-Hydroxybutanoyl-[acyl-carrier protein] <=> But-2-enoyl-[acyl-carrier protein]. (3R)-3-Hydroxybutanoyl-[acyl-carrier protein] <=> But-2-enoyl-[acyl-carrier protein] + H2O (R04428, EC 4.2.1.59). Catalysed by 3-hydroxyacyl-[acyl-carrier-protein] dehydratase: fabZ (NBZ79_10460).
(4) But-2-enoyl-[acyl-carrier protein] <=> Butyryl-[acp]. Butyryl-[acp] + NAD+ <=> But-2-enoyl-[acyl-carrier protein] + NADH + H+ (R04429, EC 1.3.1.9). Catalysed by enoyl-[acyl-carrier protein] reductase I: fabI (NBZ79_08035); enoyl-[acyl-carrier protein] reductase II: NBZ79_15735, NBZ79_16185. Alternatively: Butyryl-[acp] + NADP+ <=> But-2-enoyl-[acyl-carrier protein] + NADPH + H+ (R04430, EC 1.3.1.10). Catalysed by enoyl-[acyl-carrier protein] reductase I: fabI.
(5) Butyryl-[acp] + Malonyl-[acyl-carrier protein] <=> 3-Oxohexanoyl-[acp]. Butyryl-[acp] + Malonyl-[acyl-carrier protein] <=> 3-Oxohexanoyl-[acp] + CO2 + Acyl-carrier protein (R04952, EC 2.3.1.179, 2.3.1.41). Catalysed by 3-oxoacyl-[acyl-carrier-protein] synthase I: NBZ79_06495; 3-oxoacyl-[acyl-carrier-protein] synthase II: NBZ79_06510, fabF.
(6) 3-Oxohexanoyl-[acp] <=> (3R)-3-Hydroxyhexanoyl-[acyl-carrier protein]. (3R)-3-Hydroxyhexanoyl-[acyl-carrier protein] + NADP+ <=> 3-Oxohexanoyl-[acp] + NADPH + H+ (R04953, EC 1.1.1.100). Catalysed by 3-oxoacyl-[acyl-carrier protein] reductase: NBZ79_01255, NBZ79_01260, NBZ79_06505, NBZ79_07875, NBZ79_09745, NBZ79_09975, fabG, NBZ79_15095, NBZ79_17240, NBZ79_17245.
(7) (3R)-3-Hydroxyhexanoyl-[acyl-carrier protein] <=> trans-Hex-2-enoyl-[acp]. (3R)-3-Hydroxyhexanoyl-[acyl-carrier protein] <=> trans-Hex-2-enoyl-[acp] + H2O (R04954, EC 4.2.1.59). Catalysed by 3-hydroxyacyl-[acyl-carrier-protein] dehydratase: fabZ.
(8) trans-Hex-2-enoyl-[acp] <=> Hexanoyl-[acp]. Hexanoyl-[acp] + NAD+ <=> trans-Hex-2-enoyl-[acp] + NADH + H+ (R04955, EC 1.3.1.9). Catalysed by enoyl-[acyl-carrier protein] reductase I: fabI; enoyl-[acyl-carrier protein] reductase II: NBZ79_15735, NBZ79_16185. Alternatively: Hexanoyl-[acp] + NADP+ <=> trans-Hex-2-enoyl-[acp] + NADPH + H+ (R04956, EC 1.3.1.10). Catalysed by enoyl-[acyl-carrier protein] reductase I: fabI.
(9) Hexanoyl-[acp] + Malonyl-[acyl-carrier protein] <=> 3-Oxooctanoyl-[acp]. Hexanoyl-[acp] + Malonyl-[acyl-carrier protein] <=> 3-Oxooctanoyl-[acp] + CO2 + Acyl-carrier protein (R04957, EC 2.3.1.179, 2.3.1.41). Catalysed by 3-oxoacyl-[acyl-carrier-protein] synthase I: NBZ79_06495; 3-oxoacyl-[acyl-carrier-protein] synthase II: NBZ79_06510, fabF.
(10) 3-Oxooctanoyl-[acp] <=> (3R)-3-Hydroxyoctanoyl-[acyl-carrier protein]. (3R)-3-Hydroxyoctanoyl-[acyl-carrier protein] + NADP+ <=> 3-Oxooctanoyl-[acp] + NADPH + H+ (R04536, EC 1.1.1.100). Catalysed by 3-oxoacyl-[acyl-carrier protein] reductase: NBZ79_01255, NBZ79_01260, NBZ79_06505, NBZ79_07875, NBZ79_09745, NBZ79_09975, fabG, NBZ79_15095, NBZ79_17240, NBZ79_17245.
(11) (3R)-3-Hydroxyoctanoyl-[acyl-carrier protein] <=> trans-Oct-2-enoyl-[acp]. (3R)-3-Hydroxyoctanoyl-[acyl-carrier protein] <=> trans-Oct-2-enoyl-[acp] + H2O (R04537, EC 4.2.1.59). Catalysed by 3-hydroxyacyl-[acyl-carrier-protein] dehydratase: fabZ.
(12) trans-Oct-2-enoyl-[acp] <=> Octanoyl-[acp]. Octanoyl-[acp] + NAD+ <=> trans-Oct-2-enoyl-[acp] + NADH + H+ (R04958, EC 1.3.1.9). Catalysed by enoyl-[acyl-carrier protein] reductase I: fabI; enoyl-[acyl-carrier protein] reductase II: NBZ79_15735, NBZ79_16185. Alternatively: Octanoyl-[acp] + NADP+ <=> trans-Oct-2-enoyl-[acp] + NADPH + H+ (R04959, EC 1.3.1.10). Catalysed by enoyl-[acyl-carrier protein] reductase I: fabI.
(13) Octanoyl-[acp] + Malonyl-[acyl-carrier protein] <=> 3-Oxodecanoyl-[acp]. Octanoyl-[acp] + Malonyl-[acyl-carrier protein] <=> 3-Oxodecanoyl-[acp] + CO2 + Acyl-carrier protein (R04960, EC 2.3.1.179, 2.3.1.41). Catalysed by 3-oxoacyl-[acyl-carrier-protein] synthase I: NBZ79_06495; 3-oxoacyl-[acyl-carrier-protein] synthase II: NBZ79_06510, fabF.
(14) 3-Oxodecanoyl-[acp] <=> (3R)-3-Hydroxydecanoyl-[acyl-carrier protein]. (3R)-3-Hydroxydecanoyl-[acyl-carrier protein] + NADP+ <=> 3-Oxodecanoyl-[acp] + NADPH (R04534, EC 1.1.1.100). Catalysed by 3-oxoacyl-[acyl-carrier protein] reductase: NBZ79_01255, NBZ79_01260, NBZ79_06505, NBZ79_07875, NBZ79_09745, NBZ79_09975, fabG, NBZ79_15095, NBZ79_17240, NBZ79_17245.
(15) (3R)-3-Hydroxydecanoyl-[acyl-carrier protein] <=> trans-Dec-2-enoyl-[acp]. (3R)-3-Hydroxydecanoyl-[acyl-carrier protein] <=> trans-Dec-2-enoyl-[acp] + H2O (R04535, EC 4.2.1.59). Catalysed by 3-hydroxyacyl-[acyl-carrier-protein] dehydratase: fabZ.
(16) trans-Dec-2-enoyl-[acp] <=> Decanoyl-[acp]. Decanoyl-[acp] + NAD+ <=> trans-Dec-2-enoyl-[acp] + NADH + H+ (R04961, EC 1.3.1.9). Catalysed by enoyl-[acyl-carrier protein] reductase I: fabI; enoyl-[acyl-carrier protein] reductase II: NBZ79_15735, NBZ79_16185. Alternatively: Decanoyl-[acp] + NADP+ <=> trans-Dec-2-enoyl-[acp] + NADPH + H+ (R04962, EC 1.3.1.10). Catalysed by enoyl-[acyl-carrier protein] reductase I: fabI.
(17) Decanoyl-[acp] + Malonyl-[acyl-carrier protein] <=> 3-Oxododecanoyl-[acp]. Decanoyl-[acp] + Malonyl-[acyl-carrier protein] <=> 3-Oxododecanoyl-[acp] + CO2 + Acyl-carrier protein (R04963, EC 2.3.1.179, 2.3.1.41). Catalysed by 3-oxoacyl-[acyl-carrier-protein] synthase I: NBZ79_06495; 3-oxoacyl-[acyl-carrier-protein] synthase II: NBZ79_06510, fabF.
(18) 3-Oxododecanoyl-[acp] <=> (3R)-3-Hydroxydodecanoyl-[acyl-carrier protein]. (3R)-3-Hydroxydodecanoyl-[acyl-carrier protein] + NADP+ <=> 3-Oxododecanoyl-[acp] + NADPH + H+ (R04964, EC 1.1.1.100). Catalysed by 3-oxoacyl-[acyl-carrier protein] reductase: NBZ79_01255, NBZ79_01260, NBZ79_06505, NBZ79_07875, NBZ79_09745, NBZ79_09975, fabG, NBZ79_15095, NBZ79_17240, NBZ79_17245.
(19) (3R)-3-Hydroxydodecanoyl-[acyl-carrier protein] <=> trans-Dodec-2-enoyl-[acp]. (3R)-3-Hydroxydodecanoyl-[acyl-carrier protein] <=> trans-Dodec-2-enoyl-[acp] + H2O (R04965, EC 4.2.1.59). Catalysed by 3-hydroxyacyl-[acyl-carrier-protein] dehydratase: fabZ.
(20) trans-Dodec-2-enoyl-[acp] <=> Dodecanoyl-[acyl-carrier protein]. Dodecanoyl-[acyl-carrier protein] + NAD+ <=> trans-Dodec-2-enoyl-[acp] + NADH + H+ (R04724, EC 1.3.1.9). Catalysed by enoyl-[acyl-carrier protein] reductase I: fabI; enoyl-[acyl-carrier protein] reductase II: NBZ79_15735, NBZ79_16185. Alternatively: Dodecanoyl-[acyl-carrier protein] + NADP+ <=> trans-Dodec-2-enoyl-[acp] + NADPH + H+ (R04725, EC 1.3.1.10). Catalysed by enoyl-[acyl-carrier protein] reductase I: fabI.
(21) Dodecanoyl-[acyl-carrier protein] + Malonyl-[acyl-carrier protein] <=> 3-Oxotetradecanoyl-[acp]. Dodecanoyl-[acyl-carrier protein] + Malonyl-[acyl-carrier protein] <=> 3-Oxotetradecanoyl-[acp] + CO2 + Acyl-carrier protein (R04726, EC 2.3.1.179, 2.3.1.41). Catalysed by 3-oxoacyl-[acyl-carrier-protein] synthase I: NBZ79_06495; 3-oxoacyl-[acyl-carrier-protein] synthase II: NBZ79_06510, fabF.
(22) 3-Oxotetradecanoyl-[acp] <=> (3R)-3-Hydroxytetradecanoyl-[acyl-carrier protein]. (3R)-3-Hydroxytetradecanoyl-[acyl-carrier protein] + NADP+ <=> 3-Oxotetradecanoyl-[acp] + NADPH + H+ (R04566, EC 1.1.1.100). Catalysed by 3-oxoacyl-[acyl-carrier protein] reductase: NBZ79_01255, NBZ79_01260, NBZ79_06505, NBZ79_07875, NBZ79_09745, NBZ79_09975, fabG, NBZ79_15095, NBZ79_17240, NBZ79_17245.
(23) (3R)-3-Hydroxytetradecanoyl-[acyl-carrier protein] <=> trans-Tetradec-2-enoyl-[acp]. (3R)-3-Hydroxytetradecanoyl-[acyl-carrier protein] <=> trans-Tetradec-2-enoyl-[acp] + H2O (R04568, EC 4.2.1.59). Catalysed by 3-hydroxyacyl-[acyl-carrier-protein] dehydratase: fabZ.
(24) trans-Tetradec-2-enoyl-[acp] <=> Tetradecanoyl-[acp]. Tetradecanoyl-[acp] + NAD+ <=> trans-Tetradec-2-enoyl-[acp] + NADH + H+ (R04966, EC 1.3.1.9). Catalysed by enoyl-[acyl-carrier protein] reductase I: fabI; enoyl-[acyl-carrier protein] reductase II: NBZ79_15735, NBZ79_16185. Alternatively: Tetradecanoyl-[acp] + NADP+ <=> trans-Tetradec-2-enoyl-[acp] + NADPH + H+ (R04967, EC 1.3.1.10). Catalysed by enoyl-[acyl-carrier protein] reductase I: fabI.
(25) Tetradecanoyl-[acp] + Malonyl-[acyl-carrier protein] <=> 3-Oxohexadecanoyl-[acp]. Tetradecanoyl-[acp] + Malonyl-[acyl-carrier protein] <=> 3-Oxohexadecanoyl-[acp] + CO2 + Acyl-carrier protein (R04968, EC 2.3.1.179, 2.3.1.41). Catalysed by 3-oxoacyl-[acyl-carrier-protein] synthase I: NBZ79_06495; 3-oxoacyl-[acyl-carrier-protein] synthase II: NBZ79_06510, fabF.
(26) 3-Oxohexadecanoyl-[acp] <=> (3R)-3-Hydroxypalmitoyl-[acyl-carrier protein]. (3R)-3-Hydroxypalmitoyl-[acyl-carrier protein] + NADP+ <=> 3-Oxohexadecanoyl-[acp] + NADPH + H+ (R04543, EC 1.1.1.100). Catalysed by 3-oxoacyl-[acyl-carrier protein] reductase: NBZ79_01255, NBZ79_01260, NBZ79_06505, NBZ79_07875, NBZ79_09745, NBZ79_09975, fabG, NBZ79_15095, NBZ79_17240, NBZ79_17245.
(27) (3R)-3-Hydroxypalmitoyl-[acyl-carrier protein] <=> trans-Hexadec-2-enoyl-[acp]. (3R)-3-Hydroxypalmitoyl-[acyl-carrier protein] <=> trans-Hexadec-2-enoyl-[acp] + H2O (R04544, EC 4.2.1.59). Catalysed by 3-hydroxyacyl-[acyl-carrier-protein] dehydratase: fabZ.
(28) trans-Hexadec-2-enoyl-[acp] <=> Hexadecanoyl-[acp]. Hexadecanoyl-[acp] + NAD+ <=> trans-Hexadec-2-enoyl-[acp] + NADH + H+ (R04969, EC 1.3.1.9). Catalysed by enoyl-[acyl-carrier protein] reductase I: fabI; enoyl-[acyl-carrier protein] reductase II: NBZ79_15735, NBZ79_16185. Alternatively: Hexadecanoyl-[acp] + NADP+ <=> trans-Hexadec-2-enoyl-[acp] + NADPH + H+ (R04970, EC 1.3.1.10). Catalysed by enoyl-[acyl-carrier protein] reductase I: fabI.

Reaction sequence 2
(1) Palmitoyl-CoA <=> trans-Hexadec-2-enoyl-CoA. Palmitoyl-CoA + FAD <=> trans-Hexadec-2-enoyl-CoA + FADH2 (R01279, EC 1.3.8.7, 1.3.8.8). Catalysed by acyl-CoA dehydrogenase: NBZ79_01175, NBZ79_02940, NBZ79_02975, NBZ79_03060, NBZ79_04015, NBZ79_05855, NBZ79_08935, NBZ79_14940, NBZ79_15970, NBZ79_16410, NBZ79_16495; long-chain-acyl-CoA dehydrogenase: NBZ79_02235, NBZ79_09250.
(2) trans-Hexadec-2-enoyl-CoA <=> (S)-3-Hydroxyhexadecanoyl-CoA. (S)-3-Hydroxyhexadecanoyl-CoA <=> trans-Hexadec-2-enoyl-CoA + H2O (R04738, EC 4.2.1.17). Catalysed by enoyl-CoA hydratase: NBZ79_19530.
(3) (S)-3-Hydroxyhexadecanoyl-CoA <=> 3-Oxopalmitoyl-CoA. (S)-3-Hydroxyhexadecanoyl-CoA + NAD+ <=> 3-Oxopalmitoyl-CoA + NADH + H+ (R04737, EC 1.1.1.35). Catalysed by 3-hydroxyacyl-CoA dehydrogenase: NBZ79_02225, NBZ79_04395, NBZ79_08695.
(4) 3-Oxopalmitoyl-CoA <=> Tetradecanoyl-CoA + Acetyl-CoA. Tetradecanoyl-CoA + Acetyl-CoA <=> CoA + 3-Oxopalmitoyl-CoA (R03991, EC 2.3.1.16). Catalysed by acetyl-CoA acyltransferase: NBZ79_17845, NBZ79_02220.
(5) Tetradecanoyl-CoA <=> trans-Tetradec-2-enoyl-CoA. Tetradecanoyl-CoA + FAD <=> trans-Tetradec-2-enoyl-CoA + FADH2 (R03990, EC 1.3.8.7, 1.3.8.8). Catalysed by acyl-CoA dehydrogenase: NBZ79_01175, NBZ79_02940, NBZ79_02975, NBZ79_03060, NBZ79_04015, NBZ79_05855, NBZ79_08935, NBZ79_14940, NBZ79_15970, NBZ79_16410, NBZ79_16495; long-chain-acyl-CoA dehydrogenase: NBZ79_02235, NBZ79_09250.
(6) trans-Tetradec-2-enoyl-CoA <=> (S)-3-Hydroxytetradecanoyl-CoA. (S)-3-Hydroxytetradecanoyl-CoA <=> trans-Tetradec-2-enoyl-CoA + H2O (R04740, EC 4.2.1.17). Catalysed by enoyl-CoA hydratase: NBZ79_19530.
(7) (S)-3-Hydroxytetradecanoyl-CoA <=> 3-Oxotetradecanoyl-CoA. (S)-3-Hydroxytetradecanoyl-CoA + NAD+ <=> 3-Oxotetradecanoyl-CoA + NADH (R04739, EC 1.1.1.35). Catalysed by 3-hydroxyacyl-CoA dehydrogenase: NBZ79_02225, NBZ79_04395, NBZ79_08695.
(8) 3-Oxotetradecanoyl-CoA <=> Lauroyl-CoA + Acetyl-CoA. Lauroyl-CoA + Acetyl-CoA <=> CoA + 3-Oxotetradecanoyl-CoA (R03858, EC 2.3.1.16). Catalysed by acetyl-CoA acyltransferase: NBZ79_17845, NBZ79_02220.
(9) Lauroyl-CoA <=> 2-trans-Dodecenoyl-CoA. Lauroyl-CoA + FAD <=> 2-trans-Dodecenoyl-CoA + FADH2 (R03857, EC 1.3.8.7, 1.3.8.8). Catalysed by acyl-CoA dehydrogenase: NBZ79_01175, NBZ79_02940, NBZ79_02975, NBZ79_03060, NBZ79_04015, NBZ79_05855, NBZ79_08935, NBZ79_14940, NBZ79_15970, NBZ79_16410, NBZ79_16495; long-chain-acyl-CoA dehydrogenase: NBZ79_02235, NBZ79_09250.
(10) 2-trans-Dodecenoyl-CoA <=> (S)-3-Hydroxydodecanoyl-CoA. (S)-3-Hydroxydodecanoyl-CoA <=> 2-trans-Dodecenoyl-CoA + H2O (R04170, EC 4.2.1.17). Catalysed by enoyl-CoA hydratase: NBZ79_19530.
(11) (S)-3-Hydroxydodecanoyl-CoA <=> 3-Oxododecanoyl-CoA. (S)-3-Hydroxydodecanoyl-CoA + NAD+ <=> 3-Oxododecanoyl-CoA + NADH + H+ (R04741, EC 1.1.1.35). Catalysed by 3-hydroxyacyl-CoA dehydrogenase: NBZ79_02225, NBZ79_04395, NBZ79_08695.
(12) 3-Oxododecanoyl-CoA <=> Decanoyl-CoA + Acetyl-CoA. Decanoyl-CoA + Acetyl-CoA <=> CoA + 3-Oxododecanoyl-CoA (R04742, EC 2.3.1.16). Catalysed by acetyl-CoA acyltransferase: NBZ79_17845, NBZ79_02220.
(13) Decanoyl-CoA <=> trans-Dec-2-enoyl-CoA. Decanoyl-CoA + FAD <=> trans-Dec-2-enoyl-CoA + FADH2 (R04754, EC 1.3.8.7, 1.3.8.8). Catalysed by acyl-CoA dehydrogenase: NBZ79_01175, NBZ79_02940, NBZ79_02975, NBZ79_03060, NBZ79_04015, NBZ79_05855, NBZ79_08935, NBZ79_14940, NBZ79_15970, NBZ79_16410, NBZ79_16495; long-chain-acyl-CoA dehydrogenase: NBZ79_02235, NBZ79_09250.
(14) trans-Dec-2-enoyl-CoA <=> (S)-Hydroxydecanoyl-CoA. (S)-Hydroxydecanoyl-CoA <=> trans-Dec-2-enoyl-CoA + H2O (R04744, EC 4.2.1.17). Catalysed by enoyl-CoA hydratase: NBZ79_19530.
(15) (S)-Hydroxydecanoyl-CoA <=> 3-Oxodecanoyl-CoA. (S)-Hydroxydecanoyl-CoA + NAD+ <=> 3-Oxodecanoyl-CoA + NADH + H+ (R04743, EC 1.1.1.35). Catalysed by 3-hydroxyacyl-CoA dehydrogenase: NBZ79_02225, NBZ79_04395, NBZ79_08695.
(16) 3-Oxodecanoyl-CoA <=> Octanoyl-CoA + Acetyl-CoA. Octanoyl-CoA + Acetyl-CoA <=> CoA + 3-Oxodecanoyl-CoA (R03778, EC 2.3.1.16). Catalysed by acetyl-CoA acyltransferase: NBZ79_17845, NBZ79_02220.
(17) Octanoyl-CoA <=> trans-Oct-2-enoyl-CoA. Octanoyl-CoA + FAD <=> trans-Oct-2-enoyl-CoA + FADH2 (R03777, EC 1.3.8.7, 1.3.8.8). Catalysed by acyl-CoA dehydrogenase: NBZ79_01175, NBZ79_02940, NBZ79_02975, NBZ79_03060, NBZ79_04015, NBZ79_05855, NBZ79_08935, NBZ79_14940, NBZ79_15970, NBZ79_16410, NBZ79_16495; long-chain-acyl-CoA dehydrogenase: NBZ79_02235, NBZ79_09250.
(18) trans-Oct-2-enoyl-CoA <=> (S)-3-Hydroxyoctanoyl-CoA. (S)-3-Hydroxyoctanoyl-CoA <=> trans-Oct-2-enoyl-CoA + H2O (R04746, EC 4.2.1.17). Catalysed by enoyl-CoA hydratase: NBZ79_19530.
(19) (S)-3-Hydroxyoctanoyl-CoA <=> 3-Oxooctanoyl-CoA. (S)-3-Hydroxyoctanoyl-CoA + NAD+ <=> 3-Oxooctanoyl-CoA + NADH + H+ (R04745, EC 1.1.1.35). Catalysed by 3-hydroxyacyl-CoA dehydrogenase: NBZ79_02225, NBZ79_04395, NBZ79_08695.
(20) 3-Oxooctanoyl-CoA <=> Hexanoyl-CoA + Acetyl-CoA. Hexanoyl-CoA + Acetyl-CoA <=> CoA + 3-Oxooctanoyl-CoA (R04747, EC 2.3.1.16). Catalysed by acetyl-CoA acyltransferase: NBZ79_17845, NBZ79_02220.
(21) Hexanoyl-CoA <=> trans-Hex-2-enoyl-CoA. Hexanoyl-CoA + FAD <=> trans-Hex-2-enoyl-CoA + FADH2 (R04751, EC 1.3.8.1, 1.3.8.7, 1.3.8.8). Catalysed by butyryl-CoA dehydrogenase: NBZ79_13640; acyl-CoA dehydrogenase: NBZ79_01175, NBZ79_02940, NBZ79_02975, NBZ79_03060, NBZ79_04015, NBZ79_05855, NBZ79_08935, NBZ79_14940, NBZ79_15970, NBZ79_16410, NBZ79_16495; long-chain-acyl-CoA dehydrogenase: NBZ79_02235, NBZ79_09250.
(22) trans-Hex-2-enoyl-CoA <=> (S)-Hydroxyhexanoyl-CoA. (S)-Hydroxyhexanoyl-CoA <=> trans-Hex-2-enoyl-CoA + H2O (R04749, EC 4.2.1.17). Catalysed by enoyl-CoA hydratase: NBZ79_19530.
(23) (S)-Hydroxyhexanoyl-CoA <=> 3-Oxohexanoyl-CoA. (S)-Hydroxyhexanoyl-CoA + NAD+ <=> 3-Oxohexanoyl-CoA + NADH + H+ (R04748, EC 1.1.1.35). Catalysed by 3-hydroxyacyl-CoA dehydrogenase: NBZ79_02225, NBZ79_04395, NBZ79_08695.
(24) 3-Oxohexanoyl-CoA <=> Butanoyl-CoA + Acetyl-CoA. Acetyl-CoA + Butanoyl-CoA <=> CoA + 3-Oxohexanoyl-CoA (R01177, EC 2.3.1.16, 2.3.1.9). Catalysed by acetyl-CoA C-acetyltransferase: NBZ79_06035, NBZ79_06320, NBZ79_13645, NBZ79_14110, NBZ79_15105, NBZ79_16390, NBZ79_17845, NBZ79_18190; acetyl-CoA acyltransferase: NBZ79_17845, NBZ79_02220.
(25) Butanoyl-CoA <=> Crotonoyl-CoA. Butanoyl-CoA + FAD <=> FADH2 + Crotonoyl-CoA (R01175, EC 1.3.8.1, 1.3.8.7). Catalysed by butyryl-CoA dehydrogenase: NBZ79_13640; acyl-CoA dehydrogenase: NBZ79_01175, NBZ79_02940, NBZ79_02975, NBZ79_03060, NBZ79_04015, NBZ79_05855, NBZ79_08935, NBZ79_14940, NBZ79_15970, NBZ79_16410, NBZ79_16495.
(26) Crotonoyl-CoA <=> (S)-3-Hydroxybutanoyl-CoA. (S)-3-Hydroxybutanoyl-CoA <=> Crotonoyl-CoA + H2O (R03026, EC 4.2.1.17). Catalysed by enoyl-CoA hydratase: NBZ79_19530.
(27) (S)-3-Hydroxybutanoyl-CoA <=> Acetoacetyl-CoA. (S)-3-Hydroxybutanoyl-CoA + NAD+ <=> Acetoacetyl-CoA + NADH + H+ (R01975, EC 1.1.1.35). Catalysed by 3-hydroxyacyl-CoA dehydrogenase: NBZ79_02225, NBZ79_04395, NBZ79_08695.
(28) Acetoacetyl-CoA <=> Acetyl-CoA. 2 Acetyl-CoA <=> CoA + Acetoacetyl-CoA (R00238, EC 2.3.1.16, 2.3.1.9). Catalysed by acetyl-CoA C-acetyltransferase: NBZ79_06035, NBZ79_06320, NBZ79_13645, NBZ79_14110, NBZ79_15105, NBZ79_16390, NBZ79_17845, NBZ79_18190; acetyl-CoA acyltransferase: NBZ79_17845, NBZ79_02220.

Reaction sequence 3
(1) Acetyl-CoA + Oxaloacetate <=> Citrate. Citrate + CoA <=> Acetyl-CoA + H2O + Oxaloacetate (R00351, EC 2.3.3.1). Catalysed by citrate synthase: gltA (NBZ79_10435).
(2) Citrate <=> Isocitrate. Citrate <=> cis-Aconitate + H2O (R01325, EC 4.2.1.3). Catalysed by aconitate hydratase A / 2-methylisocitrate dehydratase: acnA (NBZ79_01395). Then: Isocitrate <=> cis-Aconitate + H2O (R01900, EC 4.2.1.3). Catalysed by aconitate hydratase A / 2-methylisocitrate dehydratase: acnA. Alternatively: Citrate <=> Isocitrate (R01324, EC 4.2.1.3). Catalysed by aconitate hydratase A / 2-methylisocitrate dehydratase: acnA.
(3) Isocitrate <=> 2-Oxoglutarate. Isocitrate + NADP+ <=> Oxalosuccinate + NADPH + H+ (R01899, EC 1.1.1.42). Catalysed by isocitrate dehydrogenase: NBZ79_11120. Then: Oxalosuccinate <=> 2-Oxoglutarate + CO2 (R00268, EC 1.1.1.42). Catalysed by isocitrate dehydrogenase: NBZ79_11120. Alternatively: Isocitrate + NADP+ <=> 2-Oxoglutarate + CO2 + NADPH + H+ (R00267, EC 1.1.1.42). Catalysed by isocitrate dehydrogenase: NBZ79_11120.
(4) 2-Oxoglutarate + Enzyme N6-(lipoyl)lysine => [Dihydrolipoyllysine-residue succinyltransferase] S-succinyldihydrolipoyllysine. 2-Oxoglutarate + Thiamin diphosphate <=> 3-Carboxy-1-hydroxypropyl-ThPP + CO2 (R00621, EC 1.2.4.2). Catalysed by 2-oxoglutarate dehydrogenase E1 component: NBZ79_01620. Then: 3-Carboxy-1-hydroxypropyl-ThPP + Enzyme N6-(lipoyl)lysine <=> [Dihydrolipoyllysine-residue succinyltransferase] S-succinyldihydrolipoyllysine + Thiamin diphosphate (R03316, EC 1.2.4.2). Catalysed by 2-oxoglutarate dehydrogenase E1 component: NBZ79_01620. Alternatively: 2-Oxoglutarate + Enzyme N6-(lipoyl)lysine <=> [Dihydrolipoyllysine-residue succinyltransferase] S-succinyldihydrolipoyllysine + CO2 (R01700, EC 1.2.4.2). Catalysed by 2-oxoglutarate dehydrogenase E1 component: NBZ79_01620.
(5) [Dihydrolipoyllysine-residue succinyltransferase] S-succinyldihydrolipoyllysine => Succinyl-CoA + Enzyme N6-(dihydrolipoyl)lysine. Succinyl-CoA + Enzyme N6-(dihydrolipoyl)lysine <=> CoA + [Dihydrolipoyllysine-residue succinyltransferase] S-succinyldihydrolipoyllysine (R02570, EC 2.3.1.61). Catalysed by 2-oxoglutarate dehydrogenase E2 component (dihydrolipoamide succinyltransferase): odhB (NBZ79_01625).
(6) Enzyme N6-(dihydrolipoyl)lysine <=> Enzyme N6-(lipoyl)lysine. Enzyme N6-(dihydrolipoyl)lysine + NAD+ <=> Enzyme N6-(lipoyl)lysine + NADH + H+ (R07618, EC 1.8.1.4). Catalysed by dihydrolipoyl dehydrogenase: lpdA (NBZ79_01630), lpdA (NBZ79_10330).
  Alternative to steps 4-5: 2-Oxoglutarate <=> Succinyl-CoA. 2 Reduced ferredoxin + Succinyl-CoA + CO2 + 2 H+ <=> 2 Oxidized ferredoxin + 2-Oxoglutarate + CoA (R01197, EC 1.2.7.11, 1.2.7.3). Catalysed by 2-oxoglutarate/2-oxoacid ferredoxin oxidoreductase subunit alpha: NBZ79_03705; 2-oxoglutarate/2-oxoacid ferredoxin oxidoreductase subunit beta: NBZ79_03700.
(7) Succinyl-CoA <=> Succinate. ATP + Succinate + CoA <=> ADP + Orthophosphate + Succinyl-CoA (R00405, EC 6.2.1.5). Catalysed by succinyl-CoA synthetase alpha subunit: sucD (NBZ79_01615); succinyl-CoA synthetase beta subunit: sucC (NBZ79_01610).
(8) Succinate <=> Fumarate. Quinone + Succinate <=> Hydroquinone + Fumarate (R02164, EC 1.3.5.1). Catalysed by succinate dehydrogenase flavoprotein subunit: sdhA (NBZ79_01575); succinate dehydrogenase iron-sulfur subunit: NBZ79_01580; succinate dehydrogenase cytochrome b subunit: sdhC (NBZ79_01565); succinate dehydrogenase membrane anchor subunit: sdhD (NBZ79_01570).
(9) Fumarate <=> (S)-Malate. (S)-Malate <=> Fumarate + H2O (R01082, EC 4.2.1.2). Catalysed by fumarate hydratase, class I: NBZ79_15695.
(10) (S)-Malate <=> Oxaloacetate. (S)-Malate + NAD+ <=> Oxaloacetate + NADH + H+ (R00342, EC 1.1.1.37). Catalysed by malate dehydrogenase: mdh (NBZ79_01605).

Reaction sequence 4
(1) Pyruvate <=> (S)-2-Acetolactate. (S)-2-Acetolactate + CO2 <=> 2 Pyruvate (R00226, EC 2.2.1.6). Catalysed by acetolactate synthase I/II/III large subunit: NBZ79_00710, NBZ79_00740, NBZ79_07340, NBZ79_14050, NBZ79_18930; acetolactate synthase I/III small subunit: ilvN (NBZ79_07345).
(2) (S)-2-Acetolactate <=> 3-Hydroxy-3-methyl-2-oxobutanoic acid (R05071, EC 1.1.1.86). Catalysed by ketol-acid reductoisomerase: ilvC (NBZ79_07350).
(3) 3-Hydroxy-3-methyl-2-oxobutanoic acid => (R)-2,3-Dihydroxy-3-methylbutanoate. (R)-2,3-Dihydroxy-3-methylbutanoate + NADP+ <=> 3-Hydroxy-3-methyl-2-oxobutanoic acid + NADPH + H+ (R04440, EC 1.1.1.86). Catalysed by ketol-acid reductoisomerase: ilvC.
  Alternative to steps 2-3: (S)-2-Acetolactate => (R)-2,3-Dihydroxy-3-methylbutanoate. (R)-2,3-Dihydroxy-3-methylbutanoate + NADP+ <=> (S)-2-Acetolactate + NADPH + H+ (R04439, EC 1.1.1.86). Catalysed by ketol-acid reductoisomerase: ilvC.
(4) (R)-2,3-Dihydroxy-3-methylbutanoate <=> 3-Methyl-2-oxobutanoic acid. (R)-2,3-Dihydroxy-3-methylbutanoate <=> 3-Methyl-2-oxobutanoic acid + H2O (R04441, EC 4.2.1.9). Catalysed by dihydroxy-acid dehydratase: ilvD (NBZ79_11975).
(5) 3-Methyl-2-oxobutanoic acid <=> L-Valine. L-Valine + 2-Oxoglutarate <=> 3-Methyl-2-oxobutanoic acid + L-Glutamate (R01214, EC 2.6.1.42). Catalysed by branched-chain amino acid aminotransferase: NBZ79_03160, NBZ79_05190, NBZ79_16565.
(6) New starting compound: 2-Oxobutanoate <=> (S)-2-Aceto-2-hydroxybutanoate. Pyruvate + 2-Oxobutanoate <=> (S)-2-Aceto-2-hydroxybutanoate + CO2 (R08648, EC 2.2.1.6). Catalysed by acetolactate synthase I/II/III large subunit: NBZ79_00710, NBZ79_00740, NBZ79_07340, NBZ79_14050, NBZ79_18930; acetolactate synthase I/III small subunit: ilvN.
(7) (S)-2-Aceto-2-hydroxybutanoate <=> (R)-3-Hydroxy-3-methyl-2-oxopentanoate (R05069, EC 1.1.1.86). Catalysed by ketol-acid reductoisomerase: ilvC.
(8) (R)-3-Hydroxy-3-methyl-2-oxopentanoate => (R)-2,3-Dihydroxy-3-methylpentanoate. (R)-2,3-Dihydroxy-3-methylpentanoate + NADP+ <=> (R)-3-Hydroxy-3-methyl-2-oxopentanoate + NADPH + H+ (R05068, EC 1.1.1.86). Catalysed by ketol-acid reductoisomerase: ilvC.
(9) (R)-2,3-Dihydroxy-3-methylpentanoate <=> (S)-3-Methyl-2-oxopentanoic acid. (R)-2,3-Dihydroxy-3-methylpentanoate <=> (S)-3-Methyl-2-oxopentanoic acid + H2O (R05070, EC 4.2.1.9). Catalysed by dihydroxy-acid dehydratase: ilvD.
(10) (S)-3-Methyl-2-oxopentanoic acid <=> L-Isoleucine. L-Isoleucine + 2-Oxoglutarate <=> (S)-3-Methyl-2-oxopentanoic acid + L-Glutamate (R02199, EC 2.6.1.42). Catalysed by branched-chain amino acid aminotransferase: NBZ79_03160, NBZ79_05190, NBZ79_16565.

Reaction sequence 5
(1) 5-Phospho-alpha-D-ribose 1-diphosphate + L-Glutamine <=> 5-Phosphoribosylamine. 5-Phosphoribosylamine + Diphosphate + L-Glutamate <=> L-Glutamine + 5-Phospho-alpha-D-ribose 1-diphosphate + H2O (R01072, EC 2.4.2.14). Catalysed by amidophosphoribosyltransferase: purF (NBZ79_12530).
(2) 5-Phosphoribosylamine <=> 5'-Phosphoribosylglycinamide. ATP + 5-Phosphoribosylamine + Glycine <=> ADP + Orthophosphate + 5'-Phosphoribosylglycinamide (R04144, EC 6.3.4.13). Catalysed by phosphoribosylamine---glycine ligase: purD (NBZ79_04040).
(3) 5'-Phosphoribosylglycinamide <=> 5'-Phosphoribosyl-N-formylglycinamide. 10-Formyltetrahydrofolate + 5'-Phosphoribosylglycinamide <=> Tetrahydrofolate + 5'-Phosphoribosyl-N-formylglycinamide (R04325, EC 2.1.2.2). Catalysed by phosphoribosylglycinamide formyltransferase 1: purN (NBZ79_09715).
(4) 5'-Phosphoribosyl-N-formylglycinamide <=> 2-(Formamido)-N1-(5'-phosphoribosyl)acetamidine. ATP + 5'-Phosphoribosyl-N-formylglycinamide + L-Glutamine + H2O <=> ADP + Orthophosphate + 2-(Formamido)-N1-(5'-phosphoribosyl)acetamidine + L-Glutamate (R04463, EC 6.3.5.3). Catalysed by phosphoribosylformylglycinamidine synthase subunit PurS: purS (NBZ79_09900); phosphoribosylformylglycinamidine synthase subunit PurQ / glutaminase: purQ (NBZ79_09895); phosphoribosylformylglycinamidine synthase subunit PurL: purL (NBZ79_09890).
(5) 2-(Formamido)-N1-(5'-phosphoribosyl)acetamidine <=> Aminoimidazole ribotide. ATP + 2-(Formamido)-N1-(5'-phosphoribosyl)acetamidine <=> ADP + Orthophosphate + Aminoimidazole ribotide (R04208, EC 6.3.3.1). Catalysed by phosphoribosylformylglycinamidine cyclo-ligase: purM (NBZ79_09720).
(6) Aminoimidazole ribotide <=> 5-Carboxyamino-1-(5-phospho-D-ribosyl)imidazole. ATP + Aminoimidazole ribotide + HCO3- <=> ADP + Orthophosphate + 5-Carboxyamino-1-(5-phospho-D-ribosyl)imidazole (R07404, EC 6.3.4.18). Catalysed by 5-(carboxyamino)imidazole ribonucleotide synthase: NBZ79_07880.
(7) 5-Carboxyamino-1-(5-phospho-D-ribosyl)imidazole <=> 1-(5-Phospho-D-ribosyl)-5-amino-4-imidazolecarboxylate (R07405, EC 5.4.99.18). Catalysed by 5-(carboxyamino)imidazole ribonucleotide mutase: purE (NBZ79_07885).
(8) 1-(5-Phospho-D-ribosyl)-5-amino-4-imidazolecarboxylate <=> 1-(5'-Phosphoribosyl)-5-amino-4-(N-succinocarboxamide)-imidazole. ATP + 1-(5-Phospho-D-ribosyl)-5-amino-4-imidazolecarboxylate + L-Aspartate <=> ADP + Orthophosphate + 1-(5'-Phosphoribosyl)-5-amino-4-(N-succinocarboxamide)-imidazole (R04591, EC 6.3.2.6). Catalysed by phosphoribosylaminoimidazole-succinocarboxamide synthase: NBZ79_09905.
(9) 1-(5'-Phosphoribosyl)-5-amino-4-(N-succinocarboxamide)-imidazole <=> 1-(5'-Phosphoribosyl)-5-amino-4-imidazolecarboxamide. 1-(5'-Phosphoribosyl)-5-amino-4-(N-succinocarboxamide)-imidazole <=> Fumarate + 1-(5'-Phosphoribosyl)-5-amino-4-imidazolecarboxamide (R04559, EC 4.3.2.2). Catalysed by adenylosuccinate lyase: purB (NBZ79_09915).
(10) 1-(5'-Phosphoribosyl)-5-amino-4-imidazolecarboxamide <=> 1-(5'-Phosphoribosyl)-5-formamido-4-imidazolecarboxamide. 10-Formyltetrahydrofolate + 1-(5'-Phosphoribosyl)-5-amino-4-imidazolecarboxamide <=> Tetrahydrofolate + 1-(5'-Phosphoribosyl)-5-formamido-4-imidazolecarboxamide (R04560, EC 2.1.2.3). Catalysed by phosphoribosylaminoimidazolecarboxamide formyltransferase / IMP cyclohydrolase: purH (NBZ79_19210).
(11) 1-(5'-Phosphoribosyl)-5-formamido-4-imidazolecarboxamide <=> IMP. IMP + H2O <=> 1-(5'-Phosphoribosyl)-5-formamido-4-imidazolecarboxamide (R01127, EC 3.5.4.10). Catalysed by phosphoribosylaminoimidazolecarboxamide formyltransferase / IMP cyclohydrolase: purH.

Reaction sequence 6
(1) 5-Phospho-alpha-D-ribose 1-diphosphate <=> 1-(5-Phospho-D-ribosyl)-ATP. 1-(5-Phospho-D-ribosyl)-ATP + Diphosphate <=> ATP + 5-Phospho-alpha-D-ribose 1-diphosphate (R01071, EC 2.4.2.17). Catalysed by ATP phosphoribosyltransferase: hisG (NBZ79_03545); ATP phosphoribosyltransferase regulatory subunit: NBZ79_06955.
(2) 1-(5-Phospho-D-ribosyl)-ATP <=> Phosphoribosyl-AMP. 1-(5-Phospho-D-ribosyl)-ATP + H2O <=> Phosphoribosyl-AMP + Diphosphate (R04035, EC 3.6.1.31). Catalysed by phosphoribosyl-ATP pyrophosphohydrolase: NBZ79_18540.
(3) Phosphoribosyl-AMP <=> 5-(5-Phospho-D-ribosylaminoformimino)-1-(5-phosphoribosyl)-imidazole-4-carboxamide. Phosphoribosyl-AMP + H2O <=> 5-(5-Phospho-D-ribosylaminoformimino)-1-(5-phosphoribosyl)-imidazole-4-carboxamide (R04037, EC 3.5.4.19). Catalysed by phosphoribosyl-AMP cyclohydrolase: hisI (NBZ79_12280).
(4) 5-(5-Phospho-D-ribosylaminoformimino)-1-(5-phosphoribosyl)-imidazole-4-carboxamide <=> N-(5'-Phospho-D-1'-ribulosylformimino)-5-amino-1-(5''-phospho-D-ribosyl)-4-imidazolecarboxamide (R04640, EC 5.3.1.16). Catalysed by phosphoribosylformimino-5-aminoimidazole carboxamide ribotide isomerase: hisA (NBZ79_18550).
(5) N-(5'-Phospho-D-1'-ribulosylformimino)-5-amino-1-(5''-phospho-D-ribosyl)-4-imidazolecarboxamide <=> D-erythro-1-(Imidazol-4-yl)glycerol 3-phosphate. N-(5'-Phospho-D-1'-ribulosylformimino)-5-amino-1-(5''-phospho-D-ribosyl)-4-imidazolecarboxamide + L-Glutamine <=> D-erythro-1-(Imidazol-4-yl)glycerol 3-phosphate + 1-(5'-Phosphoribosyl)-5-amino-4-imidazolecarboxamide + L-Glutamate (R04558, EC 4.3.2.10). Catalysed by imidazole glycerol-phosphate synthase subunit HisF: hisF (NBZ79_18545); imidazole glycerol-phosphate synthase subunit HisH: hisH (NBZ79_18560).
(6) D-erythro-1-(Imidazol-4-yl)glycerol 3-phosphate <=> 3-(Imidazol-4-yl)-2-oxopropyl phosphate. D-erythro-1-(Imidazol-4-yl)glycerol 3-phosphate <=> 3-(Imidazol-4-yl)-2-oxopropyl phosphate + H2O (R03457, EC 4.2.1.19). Catalysed by imidazoleglycerol-phosphate dehydratase: hisB (NBZ79_18565).
(7) 3-(Imidazol-4-yl)-2-oxopropyl phosphate <=> L-Histidinol phosphate. L-Histidinol phosphate + 2-Oxoglutarate <=> 3-(Imidazol-4-yl)-2-oxopropyl phosphate + L-Glutamate (R03243, EC 2.6.1.9). Catalysed by histidinol-phosphate aminotransferase: hisC (NBZ79_18145).

The pathway described above: Metabolic pathways - Sneathiella marina
KEGG pathway snea01100
Class: Pathway map
